# Biosynthesis of nucleotide sugars - Halothermothrix orenii
KEGG pathway hor01250
Organism: Halothermothrix orenii (Prokaryotes > Bacteria > Clostridia > Halothermothrix)
Projected from a reference pathway through KEGG orthologs, so not all of it need apply to this organism.
Class: Pathway map

## UDP-MurNAc biosynthesis, Fru-6P => UDP-MurNAc (module M00995, complete in this genome)
(1) D-Fructose 6-phosphate => D-Glucosamine 6-phosphate. L-Glutamine + D-Fructose 6-phosphate <=> L-Glutamate + D-Glucosamine 6-phosphate (R00768, EC 2.6.1.16). Catalysed by glutamine---fructose-6-phosphate transaminase (isomerizing): Hore_01570.
(2) D-Glucosamine 6-phosphate => alpha-D-Glucosamine 1-phosphate. alpha-D-Glucosamine 1-phosphate <=> D-Glucosamine 6-phosphate (R02060, EC 5.4.2.10). Catalysed by phosphoglucosamine mutase: Hore_01560, Hore_02520.
(3) alpha-D-Glucosamine 1-phosphate => N-Acetyl-alpha-D-glucosamine 1-phosphate. Acetyl-CoA + alpha-D-Glucosamine 1-phosphate <=> CoA + N-Acetyl-alpha-D-glucosamine 1-phosphate (R05332, EC 2.3.1.157). Catalysed by bifunctional UDP-N-acetylglucosamine pyrophosphorylase / glucosamine-1-phosphate N-acetyltransferase: Hore_21240.
(4) N-Acetyl-alpha-D-glucosamine 1-phosphate => UDP-N-acetyl-alpha-D-glucosamine. UTP + N-Acetyl-alpha-D-glucosamine 1-phosphate <=> Diphosphate + UDP-N-acetyl-alpha-D-glucosamine (R00416, EC 2.7.7.23). Catalysed by bifunctional UDP-N-acetylglucosamine pyrophosphorylase / glucosamine-1-phosphate N-acetyltransferase: Hore_21240.
(5) UDP-N-acetyl-alpha-D-glucosamine => UDP-N-acetyl-3-(1-carboxyvinyl)-D-glucosamine. Phosphoenolpyruvate + UDP-N-acetyl-alpha-D-glucosamine <=> UDP-N-acetyl-3-(1-carboxyvinyl)-D-glucosamine + Orthophosphate (R00660, EC 2.5.1.7). Catalysed by UDP-N-acetylglucosamine 1-carboxyvinyltransferase: Hore_17770.
(6) UDP-N-acetyl-3-(1-carboxyvinyl)-D-glucosamine => UDP-N-acetylmuramate. UDP-N-acetylmuramate + NAD+ <=> UDP-N-acetyl-3-(1-carboxyvinyl)-D-glucosamine + NADH + H+ (R03191, EC 1.3.1.98). Catalysed by UDP-N-acetylmuramate dehydrogenase: Hore_22190. Alternatively: UDP-N-acetylmuramate + NADP+ <=> UDP-N-acetyl-3-(1-carboxyvinyl)-D-glucosamine + NADPH + H+ (R03192, EC 1.3.1.98). Catalysed by UDP-N-acetylmuramate dehydrogenase: Hore_22190.

## CMP-KDO biosynthesis, ribulose-5P => CMP-KDO (module M00063, complete in this genome)
(1) D-Ribulose 5-phosphate => D-Arabinose 5-phosphate. D-Arabinose 5-phosphate <=> D-Ribulose 5-phosphate (R01530, EC 5.3.1.13). Catalysed by arabinose-5-phosphate isomerase: Hore_18910.
(2) D-Arabinose 5-phosphate => 3-Deoxy-D-manno-octulosonate 8-phosphate. 3-Deoxy-D-manno-octulosonate 8-phosphate + Orthophosphate <=> Phosphoenolpyruvate + D-Arabinose 5-phosphate + H2O (R03254, EC 2.5.1.55). Catalysed by 2-dehydro-3-deoxyphosphooctonate aldolase (KDO 8-P synthase): Hore_18920.
(3) 3-Deoxy-D-manno-octulosonate 8-phosphate => 3-Deoxy-D-manno-octulosonate. 3-Deoxy-D-manno-octulosonate 8-phosphate + H2O <=> 3-Deoxy-D-manno-octulosonate + Orthophosphate (R03350, EC 3.1.3.45). Catalysed by 3-deoxy-D-manno-octulosonate 8-phosphate phosphatase (KDO 8-P phosphatase): Hore_05100.
(4) 3-Deoxy-D-manno-octulosonate => CMP-3-deoxy-D-manno-octulosonate. CTP + 3-Deoxy-D-manno-octulosonate <=> Diphosphate + CMP-3-deoxy-D-manno-octulosonate (R03351, EC 2.7.7.38). Catalysed by 3-deoxy-manno-octulosonate cytidylyltransferase (CMP-KDO synthetase): Hore_18930.

## UDP-Glc biosynthesis, Glc => UDP-Glc (module M00549, complete in this genome)
(1) alpha-D-Glucose => alpha-D-Glucose 6-phosphate. ATP + alpha-D-Glucose <=> ADP + alpha-D-Glucose 6-phosphate (R01786, EC 2.7.1.2). Catalysed by glucokinase: Hore_16050.
(2) alpha-D-Glucose 6-phosphate => D-Glucose 1-phosphate. D-Glucose 1-phosphate <=> alpha-D-Glucose 6-phosphate (R00959, EC 5.4.2.2). Catalysed by phosphoglucomutase: Hore_17410.
(3) D-Glucose 1-phosphate => UDP-glucose. UTP + D-Glucose 1-phosphate <=> Diphosphate + UDP-glucose (R00289, EC 2.7.7.9). Catalysed by UTP--glucose-1-phosphate uridylyltransferase: Hore_17370.

## GDP-Man biosynthesis, Fru-6P => GDP-Man (module M01000, complete in this genome)
(1) D-Fructose 6-phosphate <=> D-Mannose 6-phosphate. D-Mannose 6-phosphate <=> D-Fructose 6-phosphate (R00772, EC 5.3.1.8). Catalysed by mannose-6-phosphate isomerase: Hore_21530; glucose/mannose-6-phosphate isomerase: Hore_22730.
(2) D-Mannose 6-phosphate <=> D-Mannose 1-phosphate (R01818, EC 5.4.2.8). Catalysed by mannose-1-phosphate guanylyltransferase / phosphomannomutase: Hore_15980.
(3) D-Mannose 1-phosphate => GDP-mannose. GTP + D-Mannose 1-phosphate <=> Diphosphate + GDP-mannose (R00885, EC 2.7.7.13). Catalysed by mannose-1-phosphate guanylyltransferase: Hore_22860; mannose-1-phosphate guanylyltransferase / phosphomannomutase: Hore_15980.

## UDP-Gal biosynthesis, Gal => UDP-Gal (module M00554, complete in this genome)
(1) alpha-D-Galactose => alpha-D-Galactose 1-phosphate. ATP + alpha-D-Galactose <=> ADP + alpha-D-Galactose 1-phosphate (R01092, EC 2.7.1.6). Catalysed by galactokinase: Hore_20660.
(2) alpha-D-Galactose 1-phosphate => UDP-alpha-D-galactose. UDP-glucose + alpha-D-Galactose 1-phosphate <=> D-Glucose 1-phosphate + UDP-alpha-D-galactose (R00955, EC 2.7.7.12). Catalysed by UDPglucose--hexose-1-phosphate uridylyltransferase: Hore_01580, Hore_20670.

## CMP-Leg5Ac7Ac biosynthesis, UDP-BacNAc4NAc => CMP-Leg5Ac7Ac (module M01011, partly present)
(1) UDP-N,N'-diacetylbacillosamine => 2,4-Diacetamido-2,4,6-trideoxy-D-mannopyranose. UDP-N,N'-diacetylbacillosamine + H2O <=> UDP + 2,4-Diacetamido-2,4,6-trideoxy-D-mannopyranose (R10187, EC 3.2.1.184). Catalysed by GDP/UDP-N,N'-diacetylbacillosamine 2-epimerase (hydrolysing): Hore_16940.
(2) 2,4-Diacetamido-2,4,6-trideoxy-D-mannopyranose => N,N'-Diacetyllegionaminate. 2,4-Diacetamido-2,4,6-trideoxy-D-mannopyranose + Phosphoenolpyruvate + H2O <=> N,N'-Diacetyllegionaminate + Orthophosphate (R10304, EC 2.5.1.101). Catalysed by N,N'-diacetyllegionaminate synthase: Hore_16950, Hore_17000.
(3) N,N'-Diacetyllegionaminate => CMP-N,N'-diacetyllegionaminate. Reaction R10182. No gene is listed for this step.

## Further reactions
D-glycero-beta-D-manno-Heptose 7-phosphate => D-glycero-beta-D-manno-Heptose 1,7-bisphosphate. ATP + D-glycero-beta-D-manno-Heptose 7-phosphate <=> ADP + D-glycero-beta-D-manno-Heptose 1,7-bisphosphate (R05646, EC 2.7.1.167). Catalysed by D-glycero-beta-D-manno-heptose-7-phosphate kinase: Hore_16505.
D-glycero-beta-D-manno-Heptose 1-phosphate => ADP-D-glycero-beta-D-manno-heptose. ATP + D-glycero-beta-D-manno-Heptose 1-phosphate <=> Diphosphate + ADP-D-glycero-beta-D-manno-heptose (R05644, EC 2.7.7.70). Catalysed by D-glycero-beta-D-manno-heptose 1-phosphate adenylyltransferase: Hore_16500.
GDP-4-dehydro-6-deoxy-D-mannose => GDP-4-amino-4,6-dideoxy-alpha-D-mannose. GDP-4-amino-4,6-dideoxy-alpha-D-mannose + 2-Oxoglutarate <=> GDP-4-dehydro-6-deoxy-D-mannose + L-Glutamate (R10460, EC 2.6.1.102). Catalysed by perosamine synthetase: Hore_16970.
dTDP-4-dehydro-beta-L-rhamnose => dTDP-L-rhamnose. dTDP-L-rhamnose + NADP+ <=> dTDP-4-dehydro-beta-L-rhamnose + NADPH + H+ (R02777, EC 1.1.1.133). Catalysed by dTDP-4-dehydrorhamnose reductase: Hore_17350.
UDP-glucose => UDP-glucuronate. UDP-glucose + H2O + 2 NAD+ <=> UDP-glucuronate + 2 NADH + 2 H+ (R00286, EC 1.1.1.22). Catalysed by UDPglucose 6-dehydrogenase: Hore_22770.
UDP-N-acetyl-alpha-D-glucosamine <=> UDP-N-acetyl-D-mannosamine (R00420, EC 5.1.3.14). Catalysed by UDP-N-acetylglucosamine 2-epimerase (non-hydrolysing): Hore_17900.
UDP-glucose <=> UDP-alpha-D-galactose (R00291, EC 5.1.3.2). Catalysed by UDP-glucose 4-epimerase: Hore_20680, Hore_22780.
D-Glucose 1-phosphate => ADP-glucose. ATP + D-Glucose 1-phosphate <=> Diphosphate + ADP-glucose (R00948, EC 2.7.7.27). Catalysed by glucose-1-phosphate adenylyltransferase: Hore_06910, Hore_06920.
alpha-D-Glucose 6-phosphate <=> D-Fructose 6-phosphate (R13199, EC 5.3.1.9). Catalysed by glucose-6-phosphate isomerase: Hore_19060; glucose/mannose-6-phosphate isomerase: Hore_22730.
D-Fructose => D-Fructose 6-phosphate. ATP + D-Fructose <=> ADP + D-Fructose 6-phosphate (R00760, EC 2.7.1.4). Catalysed by fructokinase: Hore_19960.

## Modules complete in this genome
CMP-KDO biosynthesis, ribulose-5P => CMP-KDO (M00063)
UDP-Glc biosynthesis, Glc => UDP-Glc (M00549)
UDP-Gal biosynthesis, Gal => UDP-Gal (M00554)
UDP-GlcNAc biosynthesis, prokaryotes, Fru-6P => UDP-GlcNAc (M00909)
UDP-MurNAc biosynthesis, Fru-6P => UDP-MurNAc (M00995)
GDP-Man biosynthesis, Fru-6P => GDP-Man (M01000)
